AGORA2 Staphylococcus aureus HI049B: Tetrahydrobiopterin metabolism
Organism: Staphylococcus aureus HI049B
3 reactions and 2 genes.

reaction | equation | compartment | EC | gene rule | PMID
6, 7-Dihydropteridine Reductase | 6,7-dihydrobiopterin + H+ + NADH -> NAD+ + 5,6,7,8-tetrahydrobiopterin | cytosol | 1.5.1.34 | SUW_RS14220 | -
GTP Cyclohydrolase I | GTP + H2O -> 7,8-dihydroneopterin 3-triphosphate(4-) + Formate + H+ | cytosol | 3.5.4.16 | 1156996.3.51_2.peg | -
NADPH:6, 7-Dihydropteridine Oxidoreductase Ec:1.5.1.34 | 6,7-dihydrobiopterin + H+ + NADPH -> NADP+ + 5,6,7,8-tetrahydrobiopterin | cytosol | - | SUW_RS14220 | -

Genes: SUW_RS14220, 1156996.3.51_2.peg